EColiCore2 (ECC2) (klamt-lab/CommModelPy): genome-scale metabolic model of an organism or community that the file does not name
File ecolicore2triple_model.xml in the GitHub repository klamt-lab/CommModelPy.

The model has 3105 reactions, 1885 metabolites and 0 genes. Metabolites by compartment: internal_Species 1458, exchange 423, exchg 4.
The model file names no subsystems; reactions are grouped by the subsystem or pathway that their identifiers have in BiGG, VMH, KEGG or MetaCyc, so a group may be only a fragment of its pathway.

Subsystems (reactions, genes):
- Reactions with no subsystem: 1401, 0
- Transport: 1269, 0
- Exchange and demand reactions: 435, 0

Biomass reaction Ec biomass iJO1366 core 53p95M: 0.000223 10-Formyltetrahydrofolate + 2.6e-05 [2Fe-2S]iron-sulfurcluster + 0.000223 2-Octaprenyl-6-hydroxyphenol + 0.00026 [4Fe-4S]iron-sulfurcluster + 0.51369 L-Alanine + 0.000223 S-Adenosyl-L-methionine + 0.29579 L-Arginine + 0.24105 L-Asparagine + 0.24105 L-Aspartate + 54.1248 ATP + 0.000122 bis-molybdopteringuaninedinucleotide + 2e-06 Biotin + 0.005205 Calcium + 0.005205 Chloride + 0.000576 CoenzymeA + 2.5e-05 Co2+ + 0.13351 CTP + 0.000709 Cu2+ + 0.09158 L-Cysteine + 0.026166 dATP + 0.027017 dCTP + 0.027017 dGTP + 0.026166 dTTP + 0.000223 Flavinadeninedinucleotideoxidized + 0.006715 Fe2+ + 0.007808 Fe3+ + 0.26316 L-Glutamine + 0.26316 L-Glutamate + 0.61264 Glycine + 0.2151 GTP + 48.6015 H2O + 0.094738 L-Histidine + 0.29053 L-Isoleucine + 0.19519 potassium + 0.45053 L-Leucine + 0.34316 L-Lysine + 0.15369 L-Methionine + 0.008675 magnesium + 0.000223 5,10-Methylenetetrahydrofolate + 0.000691 Mn2+ + 7e-06 Molybdate + 0.001831 Nicotinamideadeninedinucleotide + 0.000447 Nicotinamideadeninedinucleotidephosphate + 0.013013 Ammonium + 0.000323 nickel + 0.017868 phosphatidylethanolamine(dihexadecanoyl,n-C16:0) + 0.054154 phosphatidylethanolamine(dihexadec-9enoyl,n-C16:1) + 0.18527 L-Phenylalanine + 0.000223 Protoheme + 0.22106 L-Proline + 0.000223 Pyridoxal5#-phosphate + 0.000223 Riboflavin + 0.21579 L-Serine + 0.000223 Siroheme + 0.004338 Sulfate + 0.000223 5,6,7,8-Tetrahydrofolate + 0.000223 Thiaminediphosphate + 0.25369 L-Threonine + 0.056843 L-Tryptophan + 0.1379 L-Tyrosine + 5.5e-05 Undecaprenyldiphosphate + 0.1441 UTP + 0.42316 L-Valine + 0.000341 Zinc + 0.019456 KDO(2)-lipidIV(A) + 0.013894 twodisacharidelinkedmureinunits,pentapeptidecrosslinkedtetrapeptide(A2pm-D-ala)(middleofchain) + 0.045946 phosphatidylethanolamine(dihexadecanoyl,n-C16:0) + 0.02106 phosphatidylethanolamine(dihexadec-9enoyl,n-C16:1) => 53.95 ADP + 53.95 H+ + 53.9457 Phosphate + 0.7739 Diphosphate

Biomass reaction Ec biomass iJO1366 core 53p95M: 0.000223 10-Formyltetrahydrofolate + 2.6e-05 [2Fe-2S]iron-sulfurcluster + 0.000223 2-Octaprenyl-6-hydroxyphenol + 0.00026 [4Fe-4S]iron-sulfurcluster + 0.51369 L-Alanine + 0.000223 S-Adenosyl-L-methionine + 0.29579 L-Arginine + 0.24105 L-Asparagine + 0.24105 L-Aspartate + 54.1248 ATP + 0.000122 bis-molybdopteringuaninedinucleotide + 2e-06 Biotin + 0.005205 Calcium + 0.005205 Chloride + 0.000576 CoenzymeA + 2.5e-05 Co2+ + 0.13351 CTP + 0.000709 Cu2+ + 0.09158 L-Cysteine + 0.026166 dATP + 0.027017 dCTP + 0.027017 dGTP + 0.026166 dTTP + 0.000223 Flavinadeninedinucleotideoxidized + 0.006715 Fe2+ + 0.007808 Fe3+ + 0.26316 L-Glutamine + 0.26316 L-Glutamate + 0.61264 Glycine + 0.2151 GTP + 48.6015 H2O + 0.094738 L-Histidine + 0.29053 L-Isoleucine + 0.19519 potassium + 0.45053 L-Leucine + 0.34316 L-Lysine + 0.15369 L-Methionine + 0.008675 magnesium + 0.000223 5,10-Methylenetetrahydrofolate + 0.000691 Mn2+ + 7e-06 Molybdate + 0.001831 Nicotinamideadeninedinucleotide + 0.000447 Nicotinamideadeninedinucleotidephosphate + 0.013013 Ammonium + 0.000323 nickel + 0.017868 phosphatidylethanolamine(dihexadecanoyl,n-C16:0) + 0.054154 phosphatidylethanolamine(dihexadec-9enoyl,n-C16:1) + 0.18527 L-Phenylalanine + 0.000223 Protoheme + 0.22106 L-Proline + 0.000223 Pyridoxal5#-phosphate + 0.000223 Riboflavin + 0.21579 L-Serine + 0.000223 Siroheme + 0.004338 Sulfate + 0.000223 5,6,7,8-Tetrahydrofolate + 0.000223 Thiaminediphosphate + 0.25369 L-Threonine + 0.056843 L-Tryptophan + 0.1379 L-Tyrosine + 5.5e-05 Undecaprenyldiphosphate + 0.1441 UTP + 0.42316 L-Valine + 0.000341 Zinc + 0.019456 KDO(2)-lipidIV(A) + 0.013894 twodisacharidelinkedmureinunits,pentapeptidecrosslinkedtetrapeptide(A2pm-D-ala)(middleofchain) + 0.045946 phosphatidylethanolamine(dihexadecanoyl,n-C16:0) + 0.02106 phosphatidylethanolamine(dihexadec-9enoyl,n-C16:1) => 53.95 ADP + 53.95 H+ + 53.9457 Phosphate + 0.7739 Diphosphate